Alanine, aspartate and glutamate metabolism in Orientia tsutsugamushi str. Boryong
Subsystem of 357244.4 (emmamglass/PATHGENN), a genome-scale metabolic model of Orientia tsutsugamushi str. Boryong. It holds 5 reactions and 6 genes.
The model file names no subsystems; reactions are grouped by the subsystem or pathway that their identifiers have in BiGG, VMH, KEGG or MetaCyc, so a group may be only a fragment of its pathway.
The model names genes by KEGG entries, such as fpj:LA02_1862. These are probably homologs, not this organism's own genes.

1. ASNN (rxn30618_c), EC 3.5.1.1, 3.5.1.38
   L-Asparagine + H2O => NH3 + L-Aspartate  (cytosol)
   Genes: fpj:LA02_1862

2. 2-oxoglutarate-glutamate aminotransferase (rxn30355_c), EC 2.6.1.1
   2-Oxoglutarate + L-Aspartate <=> Oxaloacetate + L-Glutamate  (cytosol)
   Genes: ots:OTBS_1766

3. Glutamate-Ammonia Ligase (rxn19836_c), EC 6.3.1.2
   ATP + NH3 + L-Glutamate => L-Glutamine + ADP + Phosphate + H+  (cytosol)
   Genes: ots:OTBS_1575

4. GLUN (rxn30680_c), EC 3.5.1.2, 3.5.1.38, 6.3.5.4
   H2O + L-Glutamine => NH3 + L-Glutamate  (cytosol)
   Genes: fto:X557_09730 or haxi:HAALTHF_04080n

5. L-Glutamate:NAD+ oxidoreductase (deaminating) (rxn19827_c), EC 1.4.1.2, 1.4.1.3, 1.4.1.4
   H2O + NAD + L-Glutamate <=> NADH + NH3 + 2-Oxoglutarate + H+  (cytosol)
   Genes: ots:OTBS_2150

Genes: fpj:LA02_1862, ots:OTBS_1766, ots:OTBS_1575, ots:OTBS_2150, fto:X557_09730, haxi:HAALTHF_04080n